One subsystem of AGORA2 Bacillus cereus BAG2O 1, a genome-scale metabolic model of Bacillus cereus BAG2O 1, version 2.01: 40 reactions and 90 genes.

reaction | equation | compartment | EC | gene rule | PMID
2-Hydroxy-3-keto-5-methylthiopentenyl-1-phosphate isomerase | 2-Hydroxy-3-keto-5-methylthiopentenyl-1-phosphate -> 2,3-diketo-5-methylthio-1-phosphopentane | cytosol | 5.3.2.5 | WP_016080411.1 or ICO_RS19300 | -
Acireductone Synthase (Homo Sapiens) | 2,3-diketo-5-methylthio-1-phosphopentane + H2O -> 1,2-Dihydroxy-5-(Methylthio)Pent-1-En-3-One + H+ + phosphate | cytosol | - | ICO_RS19305 or WP_016080410.1 | -
Acireductone Dixoygenase 1 (Homo Sapiens) | 1,2-Dihydroxy-5-(Methylthio)Pent-1-En-3-One + O2 -> 2-keto-4-methylthiobutyrate + Formate + H+ | cytosol | - | ICO_RS19315 | -
2-keto-4-methylthiobutyrate transamination | 2-keto-4-methylthiobutyrate + L-glutamate -> 2-Oxoglutarate + L-methionine | cytosol | 2.6.1.5, 2.6.1.57 | ICO_RS19295 | -
Methionine Adenosyltransferase | ATP + H2O + L-methionine -> S-Adenosyl-L-methionine + phosphate + Diphosphate | cytosol | 2.5.1.6 | ICO_RS22890 | -
Methyltransferase | 5 Methyltetrahydropteroyltri L glutamate + S-Adenosyl-L-homocysteine + H+ <-> S-Adenosyl-L-methionine + Tetrahydropteroyltri L glutamate | cytosol | 2.1.1.- | WP_016080433.1 or ICO_RS19130 | -
S-Adenosyl-L-methionine DNA cytosine-5--methyltransferase | S-Adenosyl-L-methionine + DNA cytosine -> S-Adenosyl-L-homocysteine + DNA 5-methylcytosine + H+ | cytosol | - | ICO_RS21000 | -
Adenosylhomocysteinase | S-Adenosyl-L-homocysteine + H2O <-> Adenosine + L-homocysteine | cytosol | 3.3.1.1 | ICO_RS24510 or ICO_RS13990 or ICO_RS07310 or ICO_RS01230 or WP_016082214.1 or WP_016082358.1 or WP_016083727.1 or ICO_RS20435 or WP_000816771.1 or WP_016080279.1 or WP_016081716.1 or ICO_RS13995 or WP_016081173.1 | -
O-Acetyl-L-homoserine acetate-lyase | O-Acetyl-L-homoserine + Reduced thioredoxin + thiosulfate(2-) <-> Acetate + H+ + L-homocysteine + Sulfite + Oxidized thioredoxin | cytosol | 2.5.1.49 | ICO_RS26020 or ICO_RS20425 | -
cysteine synthase (Thiosulfate) | O-Acetyl-L-serine + Reduced thioredoxin + thiosulfate(2-) <-> Acetate + L-cysteine + H+ + Sulfite + Oxidized thioredoxin | cytosol | 2.5.1.47 | ICO_RS28555 or ICO_RS13885 or ICO_RS26805 or ICO_RS33375 or ICO_RS08190 or WP_001103877.1 | -
Cysteine Desulfhydrase | L-cysteine + H2O -> Hydrogen sulfide + Ammonium + Pyruvate | cytosol | 4.4.1.1 | ICO_RS20985 or (WP_001201921.1 or ICO_RS23635 or WP_016080280.1 or ICO_RS33380 or ICO_RS20430) | -
O-acetylhomoserine (thiol)-lyase | O-Acetyl-L-homoserine + Hydrogen sulfide -> Acetate + H+ + L-homocysteine | cytosol | 2.5.1.49 | 1053176.3.5290.peg | -
Cystathionine Beta-Synthase | L-homocysteine + L-serine -> L-cystathionine + H2O | cytosol | 4.2.1.22 | 1053176.3.1633_5.peg or 1053176.3.2818_5.peg or 1053176.3.4284_8.peg or 1053176.3.5439_5.peg or 1053176.3.5791_5.peg or 1053176.3.6816_5.peg | -
Cystathionine G-Lyase | L-cystathionine + H2O -> 2-Oxobutanoate + L-cysteine + Ammonium | cytosol | 4.4.1.1 | ICO_RS20985 | -
O-Acetyl-L-homoserine succinate-lyase (adding cysteine) | O-Acetyl-L-homoserine + L-cysteine -> Acetate + L-cystathionine + H+ | cytosol | 2.5.1.48 | 1053176.3.4165.peg | -
cystathionine b-lyase | L-cystathionine + H2O -> L-homocysteine + Ammonium + Pyruvate | cytosol | 4.4.1.8 | 1053176.3.4166_18.peg | -
homocysteine S-methyltransferase | S-Adenosyl-L-methionine + L-homocysteine -> S-Adenosyl-L-homocysteine + H+ + L-methionine | cytosol | 2.1.1.10 | 1053176.3.6130.peg | -
S-adenosylhomocysteine nucleosidase reversible | S-Adenosyl-L-homocysteine + H2O <-> Adenine + S-Ribosyl-L-homocysteine | cytosol | 3.2.2.9 | (WP_002101023.1 or ICO_RS13560 or ICO_RS20995 or ICO_RS08320 or ICO_RS11775) and (ICO_RS08320 or ICO_RS11775 or ICO_RS13560 or ICO_RS20995) | -
S-ribosylhomocysteine cleavage enzyme | S-Ribosyl-L-homocysteine -> 4,5-dihydroxy-2,3-pentanedione + L-homocysteine | cytosol | 4.4.1.21 | WP_001141371.1 or ICO_RS23055 | -
Homocysteine Methyltransferase | L-homocysteine + S-Methyl-L-methionine -> H+ + 2 L-methionine | cytosol | 2.1.1.10 | WP_016083424.1 or ICO_RS30145 | -
methionine g lyase | H2O + L-methionine -> 2-Oxobutanoate + Methanethiol + Ammonium | cytosol | 4.4.1.11 | WP_016080995.1 | -
L-methionine methanethiol-lyase | L-methionine <-> 2-Aminobut-2-enoate + Methanethiol | cytosol | - | WP_016080995.1 | -
L-methionine-S-oxide reductase, reversible | L-Methionine Sulfoxide + Reduced thioredoxin <-> H2O + L-methionine + Oxidized thioredoxin | cytosol | 1.8.4.13, 1.8.4.14 | ICO_RS08245 or ICO_RS26190 | -
Methionine Synthase | 5-Methyltetrahydrofolate + L-homocysteine -> H+ + L-methionine + 5,6,7,8-Tetrahydrofolate | cytosol | 2.1.1.13 | 1053176.3.4163.peg | -
5 methyltetrahydropteroyltriglutamate homocysteine S methyltransferase | 5 Methyltetrahydropteroyltri L glutamate + L-homocysteine -> L-methionine + Tetrahydropteroyltri L glutamate | cytosol | 2.1.1.14 | 1053176.3.3902_18.peg | -
S-adenosyl-L-methionine:(S)-corytuberine N-methyltransferase | S-Adenosyl-L-methionine + (S)-Corytuberine <-> S-Adenosyl-L-homocysteine + Magnoflorine | cytosol | - | ICO_RS05435 or WP_016082457.1 | -
3-sulfolactate bisulfite-lyase | 3-Sulfolactate <-> H+ + Pyruvate + Sulfite | cytosol | - | ICO_RS25060 or WP_016080898.1 or WP_016081036.1 or WP_016081133.1 or WP_016081031.1 or WP_000610162.1 or ICO_RS03620 or ICO_RS14770 | -
3-Mercaptopyruvate:Cyanide Sulfurtransferase | 3-mercaptopyruvate + Sulfite -> Pyruvate + thiosulfate(2-) | cytosol | 2.8.1.2 | ICO_RS19710 | -
O-succinylhomoserine lyase reversible | L-cysteine + O-Succinyl-L-homoserine <-> L-cystathionine + H+ + Succinate | cytosol | 4.2.99.9 | ICO_RS20425 or WP_000103889.1 | -
cysteine synthase | O-Acetyl-L-serine + Hydrogen sulfide -> Acetate + L-cysteine + H+ | cytosol | 2.5.1.47 | 1053176.3.1633_5.peg or 1053176.3.2818_5.peg or 1053176.3.4284_8.peg or 1053176.3.5439_5.peg or 1053176.3.5791_5.peg or 1053176.3.6816_5.peg | -
O-succinylhomoserine lyase (H2S), irreversible | Hydrogen sulfide + O-Succinyl-L-homoserine -> H+ + L-homocysteine + Succinate | cytosol | 4.2.99.9 | ICO_RS26020 | -
S-adenosyl-L-methionine:S-adenosyl-L-methionine 3-amino-3-carboxypropyltransferase | 3 S-Adenosyl-L-methionine <-> 3 5-Methylthioadenosine + 4 H+ + Nicotianamine | cytosol | - | WP_001103877.1 or ICO_RS08190 or ICO_RS33375 or ICO_RS26805 or ICO_RS28555 or ICO_RS13885 | -
homoserine O-trans-acetylase | Acetyl-CoA + L-homoserine <-> O-Acetyl-L-homoserine + CoA | cytosol | 2.3.1.31 | 1053176.3.4639.peg | -
homoserine O-succinyltransferase | L-homoserine + Succinyl-CoA -> CoA + O-Succinyl-L-homoserine | cytosol | 2.3.1.46 | 1053176.3.5289.peg | -
O-succinylhomoserine lyase (elimination) | H2O + O-Succinyl-L-homoserine -> 2-Oxobutanoate + H+ + Ammonium + Succinate | cytosol | - | WP_000103889.1 or ICO_RS20425 | -
3-Mercaptolactate:NAD+ Oxidoreductase | 3-Mercaptolactate + NAD+ <-> H+ + 3-mercaptopyruvate + NADH | cytosol | 1.1.1.27 | ICO_RS08670 or WP_001038829.1 or WP_000715340.1 or WP_000715327.1 or ICO_RS23485 or ICO_RS29865 or WP_016079827.1 or ICO_RS24095 | -
3-Mercaptopyruvate Sulfurtransferase | hydrogen cyanide + 3-mercaptopyruvate -> H+ + Pyruvate + thiocyanate | cytosol | 2.8.1.2 | ICO_RS19710 | -
RE3009C | Phosphoadenosine phosphosulfate + Reduced thioredoxin -> 2 H+ + adenosine 3,5-bismonophosphate(4-) + Sulfite + Oxidized thioredoxin | cytosol | - | ICO_RS06460 and ICO_RS06460 | -
Serine acetyltransferase (EC 2.3.1.30) | Acetyl-CoA + L-serine -> O-Acetyl-L-serine + CoA | cytosol | 2.3.1.30 | 1053176.3.12_1.peg or 1053176.3.3877_3.peg | -
L-Serine Ammonia-Lyase Ec:4.3.1.17 | L-serine -> Ammonium + Pyruvate | cytosol | 4.3.1.17 | (ICO_RS28805 or ICO_RS19825) and (ICO_RS28810 or ICO_RS19820) | -

Subsystem: Methionine and cysteine metabolism